# Lysine biosynthesis - Acinetobacter sp. NCu2D-2
KEGG pathway aciu00300
Organism: Acinetobacter sp. NCu2D-2 (Prokaryotes > Bacteria > other Gammaproteobacteria > Acinetobacter)
Projected from a reference pathway through KEGG orthologs, so not all of it need apply to this organism.
Class: Metabolism > Amino acid metabolism

Lysine biosynthesis, succinyl-DAP pathway, aspartate => lysine (module M00016, complete in this genome)
1) L-Aspartate => 4-Phospho-L-aspartate. ATP + L-Aspartate <=> ADP + 4-Phospho-L-aspartate (R00480, EC 2.7.2.4). Catalysed by aspartate kinase: A3K93_07560.
2) 4-Phospho-L-aspartate => L-Aspartate 4-semialdehyde. L-Aspartate 4-semialdehyde + Orthophosphate + NADP+ <=> 4-Phospho-L-aspartate + NADPH + H+ (R02291, EC 1.2.1.11). Catalysed by aspartate-semialdehyde dehydrogenase: A3K93_01430.
3) L-Aspartate 4-semialdehyde => (2S,4S)-4-Hydroxy-2,3,4,5-tetrahydrodipicolinate. L-Aspartate 4-semialdehyde + Pyruvate <=> (2S,4S)-4-Hydroxy-2,3,4,5-tetrahydrodipicolinate + H2O (R10147, EC 4.3.3.7). Catalysed by 4-hydroxy-tetrahydrodipicolinate synthase: A3K93_13010.
4) (2S,4S)-4-Hydroxy-2,3,4,5-tetrahydrodipicolinate => 2,3,4,5-Tetrahydrodipicolinate. 2,3,4,5-Tetrahydrodipicolinate + NAD+ + H2O <=> (2S,4S)-4-Hydroxy-2,3,4,5-tetrahydrodipicolinate + NADH + H+ (R04198, EC 1.17.1.8). Catalysed by 4-hydroxy-tetrahydrodipicolinate reductase: A3K93_12445. Alternatively: 2,3,4,5-Tetrahydrodipicolinate + NADP+ + H2O <=> (2S,4S)-4-Hydroxy-2,3,4,5-tetrahydrodipicolinate + NADPH + H+ (R04199, EC 1.17.1.8). Catalysed by 4-hydroxy-tetrahydrodipicolinate reductase: A3K93_12445.
5) 2,3,4,5-Tetrahydrodipicolinate => N-Succinyl-2-L-amino-6-oxoheptanedioate. Succinyl-CoA + 2,3,4,5-Tetrahydrodipicolinate + H2O <=> CoA + N-Succinyl-2-L-amino-6-oxoheptanedioate (R04365, EC 2.3.1.117). Catalysed by 2,3,4,5-tetrahydropyridine-2,6-dicarboxylate N-succinyltransferase: A3K93_08015.
6) N-Succinyl-2-L-amino-6-oxoheptanedioate <=> N-Succinyl-LL-2,6-diaminoheptanedioate. N-Succinyl-LL-2,6-diaminoheptanedioate + 2-Oxoglutarate <=> N-Succinyl-2-L-amino-6-oxoheptanedioate + L-Glutamate (R04475, EC 2.6.1.17). Catalysed by acetylornithine/N-succinyldiaminopimelate aminotransferase: A3K93_04410; N-succinyldiaminopimelate aminotransferase: A3K93_07395.
7) N-Succinyl-LL-2,6-diaminoheptanedioate => LL-2,6-Diaminoheptanedioate. N-Succinyl-LL-2,6-diaminoheptanedioate + H2O <=> Succinate + LL-2,6-Diaminoheptanedioate (R02734, EC 3.5.1.18). Catalysed by succinyl-diaminopimelate desuccinylase: A3K93_09065.
8) LL-2,6-Diaminoheptanedioate <=> meso-2,6-Diaminoheptanedioate (R02735, EC 5.1.1.7). Catalysed by diaminopimelate epimerase: A3K93_08355.
9) meso-2,6-Diaminoheptanedioate => L-Lysine. meso-2,6-Diaminoheptanedioate <=> L-Lysine + CO2 (R00451, EC 4.1.1.20). Catalysed by diaminopimelate decarboxylase: A3K93_08360.

Further reactions
- meso-2,6-Diaminoheptanedioate => UDP-N-acetylmuramoyl-L-alanyl-gamma-D-glutamyl-meso-2,6-diaminopimelate. ATP + UDP-N-acetylmuramoyl-L-alanyl-D-glutamate + meso-2,6-Diaminoheptanedioate <=> ADP + Orthophosphate + UDP-N-acetylmuramoyl-L-alanyl-gamma-D-glutamyl-meso-2,6-diaminopimelate (R02788, EC 6.3.2.13). Catalysed by UDP-N-acetylmuramoyl-L-alanyl-D-glutamate--2,6-diaminopimelate ligase: A3K93_11230.
- UDP-N-acetylmuramoyl-L-alanyl-gamma-D-glutamyl-meso-2,6-diaminopimelate => UDP-N-acetylmuramoyl-L-alanyl-D-glutamyl-6-carboxy-L-lysyl-D-alanyl-D-alanine. ATP + UDP-N-acetylmuramoyl-L-alanyl-gamma-D-glutamyl-meso-2,6-diaminopimelate + D-Alanyl-D-alanine <=> ADP + Orthophosphate + UDP-N-acetylmuramoyl-L-alanyl-D-glutamyl-6-carboxy-L-lysyl-D-alanyl-D-alanine (R04617, EC 6.3.2.10). Catalysed by UDP-N-acetylmuramoyl-tripeptide--D-alanyl-D-alanine ligase: A3K93_11225.
- L-Homoserine <=> L-Aspartate 4-semialdehyde. L-Homoserine + NAD+ <=> L-Aspartate 4-semialdehyde + NADH + H+ (R01773, EC 1.1.1.3). Catalysed by homoserine dehydrogenase: A3K93_11590.
- L-Homoserine <=> L-Aspartate 4-semialdehyde. L-Homoserine + NADP+ <=> L-Aspartate 4-semialdehyde + NADPH + H+ (R01775, EC 1.1.1.3). Catalysed by homoserine dehydrogenase: A3K93_11590.

Modules complete in this genome
- Lysine biosynthesis, succinyl-DAP pathway, aspartate => lysine (M00016)
